AGORA2 Enterobacter hormaechei YT2: genome-scale metabolic model of Enterobacter hormaechei YT2 (version 2.01)
AGORA2 reconstructs the metabolism of human-associated microbes: drafts from KBase/ModelSEED refined with the DEMETER pipeline (Heinken et al. 2023, PMID 36658342).

The model has 2048 reactions, 1653 metabolites and 1020 genes. Metabolites by compartment: cytosol 1227, extracellular space 213, periplasm 213.

Subsystems (reactions, genes):
- Transport, periplasmatic: 458, 0
- Exchange/demand reaction: 230, 100
- Glycerophospholipid metabolism: 191, 26
- Fatty acid synthesis: 136, 13
- Nucleotide interconversion: 83, 50
- Arginine and proline metabolism: 40, 50
- Glycolysis/gluconeogenesis: 38, 51
- Cell wall biosynthesis: 37, 23
- Reactions with no subsystem: 33, 19
- Folate metabolism: 30, 24
- Lipopolysaccharide biosynthesis: 30, 20
- Methionine and cysteine metabolism: 29, 35
- Valine, leucine, and isoleucine metabolism: 27, 32
- Ubiquinone and other terpenoid-quinone biosynthesis: 27, 25
- Pyruvate metabolism: 27, 37
- Citric acid cycle: 26, 34
- Starch and sucrose metabolism: 25, 22
- Pentose phosphate pathway: 25, 32
- Pentose and glucuronate interconversions: 24, 29
- Pyrimidine synthesis: 24, 20
- Glycine, serine, alanine, and threonine metabolism: 23, 34
- Fructose and mannose metabolism: 22, 27
- Biotin metabolism: 20, 10
- Peptide metabolism: 18, 9
- NAD metabolism: 18, 20
- Vitamin B12 metabolism: 17, 13
- Aminosugar metabolism: 17, 16
- Histidine metabolism: 17, 19
- Phenylalanine metabolism: 17, 26
- Tyrosine metabolism: 15, 24
- Vitamin B6 metabolism: 15, 18
- Vitamin B2 metabolism: 15, 16
- Pyrimidine catabolism: 15, 12
- Thiamine metabolism: 14, 15
- Terpenoid backbone biosynthesis: 14, 8
- CoA synthesis: 13, 13
- Tryptophan metabolism: 13, 15
- Purine synthesis: 13, 13
- Propanoate metabolism: 12, 16
- Lysine metabolism: 12, 15
- Alanine and aspartate metabolism: 12, 23
- Purine catabolism: 11, 10
- Glutamate metabolism: 11, 19
- Drug metabolism: 11, 2
- Galactose metabolism: 11, 12
- Fatty acid oxidation: 10, 8
- Glutathione metabolism: 9, 16
- Heme synthesis: 9, 8
- Glyoxylate and dicarboxylate metabolism: 9, 18
- Ascorbate and aldarate metabolism: 8, 10
- Sulfur metabolism: 8, 10
- Butanoate metabolism: 7, 7
- Urea cycle: 7, 11
- Plant polysaccharide degradation: 5, 3
- Unassigned: 5, 6
- Beta-alanine metabolism: 4, 6
- Nucleotide salvage pathway: 4, 4
- Others: 4, 10
- Cholesterol metabolism: 4, 2
- Methane metabolism: 3, 2
- Tetrahydrobiopterin metabolism: 3, 2
- Selenoamino acid metabolism: 3, 3
- Inositol phosphate metabolism: 3, 1
- ROS detoxification: 3, 6
- Biosynthesis of siderophore group nonribosomal peptides: 2, 3
- Nucleotide sugar metabolism: 2, 3
- tRNA Charging: 2, 2
- Miscellaneous: 2, 5
- Squalene and cholesterol synthesis: 2, 2
- Nitrogen metabolism: 2, 1
- CoA catabolism: 2, 2
- Benzoate degradation: 1, 0
- Aminobenzoate degradation: 1, 1
- Tropane, piperidine and pyridine alkaloid biosynthesis: 1, 1
- Heparan sulfate degradation: 1, 1
- O-glycan degradation: 1, 2
- Oxidative phosphorylation: 1, 1
- Vitamin A metabolism: 1, 4
- Lipoate metabolism: 1, 2
- Carbon fixation in photosynthetic organisms: 1, 1
- Bile acid synthesis: 1, 4

Biomass reaction biomass394: 0.0030965 10-Formyltetrahydrofolate + 0.0030965 2-Demethylmenaquinone 8 + 0.0030965 5-Methyltetrahydrofolate + 0.0030965 acyl carrier protein + 0.025011 Peptidoglycan polymer (n subunits) + 0.0030965 Adenosylcobalamin + 0.42793 L-alanine + 0.0030965 S-Adenosyl-L-methionine + 0.2467 L-arginine + 0.20083 L-asparagine + 0.20083 L-aspartate + 40.1102 ATP + 0.0030965 calcium(2+) + 0.0030965 Chloride + 0.010648 cardiolipin (tetraoctadecanoyl, n-C18:0) + 0.010648 cardiolipin (14-methyl-hexadecanoyl, anteiso-C17) + 0.010648 cardiolipin (15-methyl-hexadecanoyl, iso-C17) + 0.0030965 Coenzyme A + 0.0030965 Co2+ + 0.025011 core oligosaccharide lipid A + 0.084104 CTP + 0.0030965 Cu2+ + 0.076146 L-cysteine + 0.014246 dATP + 0.017793 dCTP + 0.017793 dGTP + DNA replication + 0.02504 dTDP-L-rhamnose + 0.014246 dTTP + 0.0030965 Flavin adenine dinucleotide oxidized + 0.0030965 Fe2+ + 0.0030965 Fe3+ + 0.21909 L-glutamine + 0.21909 L-glutamate + 0.50987 Glycine + 0.0030965 Reduced glutathione + 0.13541 GTP + 35.5403 Water + 0.079264 L-histidine + 0.2418 L-isoleucine + 0.0030965 potassium + 0.02504 KDO(2)-lipid IV(A) with laurate + 0.37539 L-leucine + 0.28544 L-lysine + 0.1278 L-methionine + 0.0030965 magnesium + 0.0030965 Mn2+ + 0.0030965 Menaquinone 8 + 0.0030965 Nicotinamide adenine dinucleotide + 0.0030965 Nicotinamide adenine dinucleotide phosphate + 0.010648 phosphatidylethanolamine (dioctadecanoyl, n-C18:0) + 0.010648 Phosphatidylethanolamine (14-methyl-hexadecanoyl, anteiso-C17) + 0.010648 Phosphatidylethanolamine (15-methyl-hexadecanoyl, iso-C17) + 0.010648 Phosphatidylglycerol (dioctadecanoyl, n-C18:0) + 0.010648 Phosphatidylglycerol (14-methyl-hexadecanoyl, anteiso-C17) + 0.010648 Phosphatidylglycerol (15-methyl-hexadecanoyl, iso-C17) + 0.15452 L-phenylalanine + 0.0030965 Protoheme + 0.18435 L-proline + Protein biosynthesis + 0.0030965 Putrescine + 0.0030965 Pyridoxal 5-phosphate + 0.0030965 Ubiquinone-8 + 0.0030965 Riboflavin + RNA transcription + 0.17946 L-serine + 0.0030965 Siroheme + 0.0030965 sulfate + 0.0030965 Spermidine + 0.0030965 5,6,7,8-Tetrahydrofolate + 0.0030965 Thiamine diphosphate + 0.21107 L-threonine + 0.047202 L-tryptophan + 0.12068 L-tyrosine + 0.025011 Undecaprenyl diphosphate + 0.090832 UTP + 0.35223 L-valine + 0.0030965 Zinc => 0.025011 Peptidoglycan polymer (n-1 subunits) + 40 ADP + 0.0030965 apoprotein + Produced biomass + 0.0030965 Cobinamide + 0.0030965 5,6-Dimethylbenzimidazole + 40 proton + 39.9969 hydrogenphosphate + 0.4846 Diphosphate